One subsystem of MegaModel for ASV00001 from 2 GCFs (ModelSEED/ProjectNotebooks), a genome-scale metabolic model of an organism or community that the file does not name: 17 reactions and 26 genes.
The model file names no subsystems; reactions are grouped by the subsystem or pathway that their identifiers have in BiGG, VMH, KEGG or MetaCyc, so a group may be only a fragment of its pathway.

1. 3-deoxy-D-arabino-heptulosonate 7-phosphate synthetase, EC 4.1.2.15
   D-Erythrose 4-phosphate + Water + Phosphoenolpyruvate => 2-Dehydro-3-deoxy-D-arabino-heptonate 7-phosphate + hydrogenphosphate  (cytosol)
   Genes: (A4V09_RS02920 or A4V09_RS22595) and A4V09_RS03935 and unknown gene

2. 3-dehydroquinate synthase, EC 4.2.3.4
   2-Dehydro-3-deoxy-D-arabino-heptonate 7-phosphate => 3-Dehydroquinate + hydrogenphosphate  (cytosol)
   Genes: A4V09_RS06915 or A4V09_RS22515

3. 3-dehydroquinate dehydratase, irreversible, EC 4.2.1.10
   3-Dehydroquinate => 3-Dehydroshikimate + Water  (cytosol)
   Genes: A4V09_RS02765 or A4V09_RS22500

4. shikimate dehydrogenase, EC 1.1.1.25
   3-Dehydroshikimate + proton + Nicotinamide adenine dinucleotide phosphate - reduced <=> Shikimate + Nicotinamide adenine dinucleotide phosphate  (cytosol)
   Genes: A4V09_RS02760

5. shikimate kinase, EC 2.7.1.71
   ATP + Shikimate => ADP + proton + Shikimate 5-phosphate  (cytosol)
   Genes: A4V09_RS13805 or A4V09_RS20640

6. 3-phosphoshikimate 1-carboxyvinyltransferase, EC 2.5.1.19
   Shikimate 5-phosphate + Phosphoenolpyruvate <=> 5-O-(1-Carboxyvinyl)-3-phosphoshikimate + hydrogenphosphate  (cytosol)
   Genes: A4V09_RS08055

7. chorismate synthase, EC 4.2.3.5
   5-O-(1-Carboxyvinyl)-3-phosphoshikimate => chorismate + hydrogenphosphate  (cytosol)
   Genes: A4V09_RS17655

8. anthranilate synthase, EC 4.1.3.27
   chorismate + L-glutamine => anthranilate + L-glutamate + proton + Pyruvate  (cytosol)
   Genes: unknown gene and A4V09_RS05930

9. anthranilate phosphoribosyltransferase, EC 2.4.2.18
   anthranilate + 5-Phospho-alpha-D-ribose 1-diphosphate => N-(5-Phospho-D-ribosyl)anthranilate + Diphosphate  (cytosol)
   Genes: A4V09_RS05935

10. Phenylalanine Transaminase, EC 2.6.1.1, 2.6.1.42, 2.6.1.5, 2.6.1.57, 2.6.1.58, 2.6.1.9
   2-Oxoglutarate + L-phenylalanine <=> keto-phenylpyruvate + L-glutamate  (cytosol)
   Genes: A4V09_RS23440 or (A4V09_RS21380 and unknown gene)

11. Tyrosine Transaminase, EC 2.6.1.1, 2.6.1.5, 2.6.1.57, 2.6.1.9
   2-Oxoglutarate + L-tyrosine <=> 3-(4-hydroxyphenyl)pyruvate + L-glutamate  (cytosol)
   Genes: A4V09_RS09865 or A4V09_RS05020 or A4V09_RS06425 or A4V09_RS23440 or A4V09_RS02890 or A4V09_RS19570 or A4V09_RS23440 or (unknown gene and A4V09_RS21380)

12. indole-3-glycerol-phosphate synthase, EC 4.1.1.48
   1-(2-Carboxyphenylamino)-1-deoxy-D-ribulose 5-phosphate + proton => C-(3-Indolyl)-glycerol 3-phosphate + Carbon dioxide + Water  (cytosol)
   Genes: A4V09_RS05940

13. tryptophan synthase (indoleglycerol phosphate), EC 4.2.1.20
   C-(3-Indolyl)-glycerol 3-phosphate + L-serine => L-tryptophan + Glyceraldehyde 3-phosphate + Water  (cytosol)
   Genes: A4V09_RS05955 and A4V09_RS05950

14. prephenate dehydrogenase, EC 1.3.1.12
   Nicotinamide adenine dinucleotide + Prephenate => 3-(4-hydroxyphenyl)pyruvate + Carbon dioxide + Nicotinamide adenine dinucleotide - reduced  (cytosol)
   Genes: A4V09_RS08050

15. PrephenateNADP+ oxidoreductase(decarboxylating), EC 1.3.1.13
   Nicotinamide adenine dinucleotide phosphate + Prephenate => 3-(4-hydroxyphenyl)pyruvate + Carbon dioxide + Nicotinamide adenine dinucleotide phosphate - reduced  (cytosol)
   Genes: A4V09_RS08050

16. prephenate dehydratase, EC 4.2.1.51
   proton + Prephenate => Carbon dioxide + Water + keto-phenylpyruvate  (cytosol)
   Genes: A4V09_RS04940

17. tryptophan synthase (indole), EC 4.2.1.122, 4.2.1.20
   Indole + L-serine => Water + L-tryptophan  (cytosol)
   Genes: A4V09_RS05950 and A4V09_RS05955

Genes: A4V09_RS05935, A4V09_RS05930, A4V09_RS17655, A4V09_RS02920, A4V09_RS22595, A4V09_RS03935, A4V09_RS06915, A4V09_RS22515, A4V09_RS02765, A4V09_RS22500, A4V09_RS05940, A4V09_RS23440, A4V09_RS21380, A4V09_RS08050, A4V09_RS04940, A4V09_RS08055, A4V09_RS02760, A4V09_RS13805, A4V09_RS20640, A4V09_RS05955, A4V09_RS05950, A4V09_RS09865, A4V09_RS05020, A4V09_RS06425, A4V09_RS02890, A4V09_RS19570

Subsystem: Tyrosine, Tryptophan, and Phenylalanine Metabolism